One subsystem of AGORA2 Streptococcus dysgalactiae subsp equisimilis AC 2713, a genome-scale metabolic model of Streptococcus dysgalactiae subsp equisimilis AC 2713, version 2.01: 11 reactions and 13 genes.

1. acetyl-CoA C-acyltransferase (butanoyl-CoA) (r), EC 2.3.1.16
   Acetyl-CoA + Butanoyl-CoA <-> 3-Oxohexanoyl-CoA + Coenzyme A  (cytosol)
   Genes: (SDSE_RS18990 or SDSE_RS13375) or (WP_015057397.1 or SDSE_RS18990 or SDSE_RS13375 or WP_015057982.1)

2. acetyl-CoA C-acyltransferase (hexanoyl-CoA) (r), EC 2.3.1.16
   Acetyl-CoA + Hexanoyl-CoA (n-C6:0CoA) <-> 3-Oxooctanoyl-CoA + Coenzyme A  (cytosol)
   Genes: SDSE_RS13375 or SDSE_RS18990

3. acetyl-CoA C-acyltransferase (octanoyl-CoA) (r), EC 2.3.1.16
   Acetyl-CoA + Octanoyl-CoA (n-C8:0CoA) <-> 3-Oxodecanoyl-CoA + Coenzyme A  (cytosol)
   Genes: SDSE_RS18990 or SDSE_RS13375

4. acetyl-CoA C-acyltransferase (decanoyl-CoA) (r), EC 2.3.1.16
   Acetyl-CoA + Decanoyl-CoA (n-C10:0CoA) <-> 3-Oxododecanoyl-CoA + Coenzyme A  (cytosol)
   Genes: SDSE_RS13375 or SDSE_RS18990

5. acetyl-CoA C-acyltransferase (dodecanoyl-CoA) (r), EC 2.3.1.16
   Acetyl-CoA + Dodecanoyl-CoA (n-C12:0CoA) <-> 3-Oxotetradecanoyl-CoA + Coenzyme A  (cytosol)
   Genes: SDSE_RS18990 or SDSE_RS13375

6. acetyl-CoA C-acyltransferase (tetradecanoyl-CoA) (r), EC 2.3.1.16
   Acetyl-CoA + Tetradecanoyl-CoA (n-C14:0CoA) <-> 3-oxopalmitoyl-CoA(4-) + Coenzyme A  (cytosol)
   Genes: SDSE_RS13375 or SDSE_RS18990

7. Acetyl Coenzyme A Carboxylase, EC 6.4.1.2
   Acetyl-CoA + ATP + Bicarbonate -> ADP + proton + Malonyl-CoA + hydrogenphosphate  (cytosol)
   Genes: SDSE_RS15395 or SDSE_RS15430

8. Malonyl Coenzyme A-Acp Transacylase, EC 2.3.1.85
   acyl carrier protein + Malonyl-CoA <-> Coenzyme A + Malonyl-[acyl-carrier protein]  (cytosol)
   Genes: SDSE_RS19460 or fabD

9. Acetyl Coenzyme A Acp Transacylase, EC 2.3.1.38
   acyl carrier protein + Acetyl-CoA <-> Acetyl-ACP + Coenzyme A  (cytosol)
   Genes: SDSE_RS19475 and SDSE_RS19450

10. (3S)-3-Hydroxyacyl-CoA:NAD+ oxidoreductase
   (S)-3-Hydroxyacyl-CoA + Nicotinamide adenine dinucleotide <-> 3-Oxoacyl-CoA + proton + Nicotinamide adenine dinucleotide - reduced  (cytosol)
   Genes: SDSE_RS18800

11. Palmitoyl-CoA:retinol O-acyltransferase
   O2 + Palmitoyl-CoA (n-C16:0CoA) + All-trans-Retinol -> Retinyl Palmitate + Coenzyme A + Water  (cytosol)
   Genes: pta or SDSE_RS14970

Subsystem: Fatty acid oxidation